One subsystem of AGORA2 Escherichia coli 10 0833, a genome-scale metabolic model of Escherichia coli 10 0833, version 2.01: 6 reactions and 2 genes.

reaction | equation | compartment | EC | gene rule | PMID
7-alpha-hydroxysteroid dehydrogenase | Cholate + NAD+ <-> 3alpha,12alpha-Dihydroxy-7-oxo-5beta-cholanate + H+ + NADH | cytosol | - | - | -
7-alpha hydroxysteroid dehydrogenase, NAD+ dependent, cholate specific, periplasmatic | Cholate [periplasm] + NAD+ [cytosol] <-> 3alpha,12alpha-Dihydroxy-7-oxo-5beta-cholanate [periplasm] + H+ [cytosol] + NADH [cytosol] | several | - | - | -
7-alpha hydroxysteroid dehydrogenase, NAD+ dependent, chenodeoxycholate specific, periplasmatic | chenodeoxycholate [periplasm] + NAD+ [cytosol] <-> 7-Dehydrochenodeoxycholate [periplasm] + H+ [cytosol] + NADH [cytosol] | several | - | - | -
Glycodeoxycholate hydrolysis by bile salt hydrolase (EC 3.5.1.24), periplasmatic | Glycodeoxycholic Acid + H2O -> deoxycholic acid + Glycine + H+ | periplasm | - | - | -
rxn03289 | 3alpha,7alpha,12alpha,24-Tetrahydroxy-5beta-cholestanoyl-CoA + NAD+ <-> 3alpha,7alpha,12alpha-trihydroxy-24-oxo-5beta-cholestan-26-oyl-CoA(4-) + H+ + NADH | cytosol | - | BD51_RS02050 or BD51_RS10380 | -
Taurodeoxycholate hydrolysis by bile salt hydrolase (EC 3.5.1.24), periplasmatic | H2O + Taurodeoxycholic acid -> deoxycholic acid + Taurine | periplasm | - | - | -

Subsystem: Bile acid metabolism